Terpenoid backbone biosynthesis in Clostridiales bacterium UBA4224 (metagenomic species pangenome msp_0450)
Subsystem of Gut microbiome atlas model msp_0450, a genome-scale metabolic model of Clostridiales bacterium UBA4224 (metagenomic species pangenome msp_0450). It holds 16 reactions.
The model file names no subsystems; reactions are grouped by the subsystem or pathway that their identifiers have in BiGG, VMH, KEGG or MetaCyc, so a group may be only a fragment of its pathway.

reaction | equation | compartment | EC | gene rule | PMID
rxn01500: (R)-Mevalonate:NAD+ oxidoreductase (CoA-acetylating) | 2 NAD + CoA + Mevalonic acid <=> 2 NADH + 2 H+ + HMG-CoA | cytosol | 1.1.1.88 | - | -
rxn02322: ATP:(R)-5-phosphomevalonate phosphotransferase | ATP + 5-phosphomevalonate <=> ADP + 5-diphosphomevalonate | cytosol | 2.7.4.2 | - | -
rxn00829: ATP:(R)-5-diphosphomevalonate carboxy-lyase (dehydrating) | ATP + 5-diphosphomevalonate => ADP + Phosphate + CO2 + Isopentenyldiphosphate | cytosol | 4.1.1.33 | - | -
rxn00830: Isopentenyl-diphosphate delta3-delta2-isomerase | Isopentenyldiphosphate <=> DMAPP | cytosol | 5.3.3.2 | - | -
rxn01213: Dimethylallyl-diphosphate:isopentenyl-diphosphate | Isopentenyldiphosphate + DMAPP => PPi + Geranyldiphosphate | cytosol | 2.5.1.1, 2.5.1.10, 2.5.1.29 | - | -
rxn01466: Geranyl-diphosphate:isopentenyl-diphosphate geranyltrans-transferase | Isopentenyldiphosphate + Geranyldiphosphate => PPi + Farnesyldiphosphate | cytosol | 2.5.1.1, 2.5.1.10, 2.5.1.29 | - | -
rxn01486: trans,trans-Farnesyl-diphosphate:isopentenyl-diphosphate | Isopentenyldiphosphate + Farnesyldiphosphate => PPi + Geranylgeranyl diphosphate | cytosol | 2.5.1.29 | - | -
rxn13477: Hexaprenyl-pyrophosphate-synthase | 3 Isopentenyldiphosphate + Farnesyldiphosphate => 3 PPi + all-trans-Hexaprenyl diphosphate | cytosol | 2.5.1.83 | - | -
rxn04308: di-trans,poly-cis-Decaprenyl-diphosphate:isopentenyl-diphosphate | 7 Isopentenyldiphosphate + trans,trans,cis-Geranylgeranyl diphosphate => 7 PPi + Bactoprenyl diphosphate | cytosol | 2.5.1.31 | - | -
rxn03907: CTP: 2-C-Methyl-D-erythritol 4-phosphate cytidylyltransferase | CTP + 2-C-methyl-D-erythritol4-phosphate <=> PPi + 4--cytidine5-diphospho-2-C-methyl-D-erythritol | cytosol | 2.7.7.60 | - | -
rxn03908: ATP: 4-(Cytidine 5'-diphospho)-2-C-methyl-D-erythritol | ATP + 4--cytidine5-diphospho-2-C-methyl-D-erythritol <=> ADP + 2-phospho-4--cytidine5-diphospho-2-C-methyl-D-erythritol | cytosol | 2.7.1.148 | - | -
rxn03910: 2-Phospho-4-(cytidine 5'-diphospho)-2-C-methyl-D-erythritol | CMP + 2-C-methyl-D-erythritol2-4-cyclodiphosphate => 2-phospho-4--cytidine5-diphospho-2-C-methyl-D-erythritol | cytosol | 4.6.1.12 | - | -
rxn03958: 1-Deoxy-D-xylulose-5-phosphate isomeroreductase | NADP + 2-C-methyl-D-erythritol4-phosphate <=> NADPH + H+ + 1-deoxy-D-xylulose5-phosphate | cytosol | 1.1.1.267 | - | -
rxn14070: (E)-4-hydroxy-3-methylbut-2-en-1-yl-diphosphate:oxidized ferredoxinoxidoreductase (hydrating) | 2-C-methyl-D-erythritol2-4-cyclodiphosphate + 2 Reducedferredoxin <=> H2O + 1-Hydroxy-2-methyl-2-butenyl 4-diphosphate + 2 Oxidizedferredoxin | cytosol | 1.17.7.1 | - | -
rxn04113: isopentenyl-diphosphate:NAD(P)+ oxidoreductase | NADPH + H+ + 1-Hydroxy-2-methyl-2-butenyl 4-diphosphate => H2O + NADP + Isopentenyldiphosphate | cytosol | 1.17.1.2 | - | -
rxn08352: 1-hydroxy-2-methyl-2-(E)-butenyl 4-diphosphate reductase (dmpp) | NADH + H+ + 1-Hydroxy-2-methyl-2-butenyl 4-diphosphate => H2O + NAD + DMAPP | cytosol | 1.17.1.2 | - | -